Thiamine metabolism in Lacticaseibacillus paracasei subsp. paracasei Lpp125
Subsystem of Lactobacillus paracasei subsp. paracasei Lpp125 (Tjmoutinho/Lactobacillus), a genome-scale metabolic model of Lacticaseibacillus paracasei subsp. paracasei Lpp125. It holds 7 reactions and 8 genes.
The model file names no subsystems; reactions are grouped by the subsystem or pathway that their identifiers have in BiGG, VMH, KEGG or MetaCyc, so a group may be only a fragment of its pathway.

1. ATP:thiamine diphosphotransferase, EC 2.7.6.2
   ATP + Thiamin <=> AMP + TPP + H+  (cytosol)
   Genes: 1256216_._3_._peg_._1748

2. ATP:thiamin-phosphate phosphotransferase, EC 2.7.4.16
   ATP + H+ + Thiamine phosphate <=> ADP + TPP  (cytosol)
   Genes: 1256216_._3_._peg_._2523

3. Thiamin hydrolase, EC 3.5.99.2
   H2O + Thiamin => H+ + Toxopyrimidine + 4-Methyl-5--2-hydroxyethyl-thiazole  (cytosol)
   Genes: 1256216_._3_._peg_._1393 or 1256216_._3_._peg_._769

4. ATP:4-amino-5-hydroxymethyl-2-methylpyrimidine 5-phosphotransferase, EC 2.7.1.49
   ATP + Toxopyrimidine <=> ADP + H+ + 4-Amino-5-phosphomethyl-2-methylpyrimidine  (cytosol)
   Genes: 1256216_._3_._peg_._1397 or 1256216_._3_._peg_._1711

5. ATP:4-amino-2-methyl-5-phosphomethylpyrimidine phosphotransferase, EC 2.7.4.7
   ATP + H+ + 4-Amino-5-phosphomethyl-2-methylpyrimidine <=> ADP + 4-Amino-2-methyl-5-diphosphomethylpyrimidine  (cytosol)
   Genes: 1256216_._3_._peg_._1397 or 1256216_._3_._peg_._1711

6. 2-methyl-4-amino-5-hydroxymethylpyrimidine-diphosphate:4-methyl-5-(2-phosphoethyl)-thiazole 2-methyl-4-aminopyridine-5-methenyltransferase, EC 2.5.1.3
   4-Methyl-5--2-phosphoethyl-thiazole + 4-Amino-2-methyl-5-diphosphomethylpyrimidine <=> PPi + Thiamine phosphate  (cytosol)
   Genes: 1256216_._3_._peg_._1396

7. ATP:4-methyl-5-(2-hydroxyethyl)-thiazole 2-phosphotransferase, EC 2.7.1.50
   ATP + 4-Methyl-5--2-hydroxyethyl-thiazole <=> ADP + H+ + 4-Methyl-5--2-phosphoethyl-thiazole  (cytosol)
   Genes: 1256216_._3_._peg_._1395